AGORA2 Staphylococcus aureus subsp aureus CGS01: Folate metabolism
Organism: Staphylococcus aureus subsp aureus CGS01
24 reactions and 18 genes.

1. 4-amino-4-deoxychorismate synthase (ADCS), EC 2.6.1.85
   chorismate + L-glutamine -> 4-amino-4-deoxychorismate + L-glutamate  (cytosol)
   Genes: 543539.3.1158_21.peg or 543539.3.1159_22.peg
   MetaNetX MNXR30623

2. 4-aminobenzoate synthase (ADCL), EC 4.1.3.38
   4-amino-4-deoxychorismate -> 4-Aminobenzoate + H+ + Pyruvate  (cytosol)
   Genes: 543539.3.1160.peg
   MetaNetX MNXR467

3. dihydropteroate synthase (DHPS), EC 2.5.1.15
   2-Amino-4-hydroxy-6-hydroxymethyl-7,8-dihydropteridine + 4-Aminobenzoate -> Dihydropteroate + H2O  (cytosol)
   Genes: CGSSA01_RS28285
   MetaNetX MNXR1587

4. dihydrofolate synthase (DHFS), EC 6.3.2.12
   ATP + Dihydropteroate + L-glutamate -> ADP + 7,8-Dihydrofolate + H+ + phosphate  (cytosol)
   Genes: 543539.3.34_11_19.peg
   MetaNetX MNXR32670

5. dihydrofolate reductase (DHFOR2), EC 1.5.1.3
   7,8-Dihydrofolate + NADP+ <-> Folate + NADPH  (cytosol)
   Genes: CGSSA01_RS29670
   MetaNetX MNXR2269

6. Dihydrofolate Reductase (DHFR), EC 1.5.1.3
   7,8-Dihydrofolate + H+ + NADPH <-> NADP+ + 5,6,7,8-Tetrahydrofolate  (cytosol)
   Genes: 543539.3.2659_12.peg
   Rhea 15012; KEGG R00939; MetaNetX MNXR97401

7. TetrahydrofolateL-glutamate gamma-ligase (ADP-forming) (FPGS_tm), EC 6.3.2.17
   ATP + L-glutamate + 5,6,7,8-Tetrahydrofolate -> ADP + H+ + phosphate + Tetrahydrofolyl-[Glu](2)  (cytosol)
   Genes: 543539.3.34_11_19.peg
   MetaNetX MNXR82872

8. Formate-Tetrahydrofolate Ligase (FTHFL), EC 6.3.2.17
   ATP + Formate + 5,6,7,8-Tetrahydrofolate -> 10-Formyltetrahydrofolate + ADP + phosphate  (cytosol)
   Genes: CGSSA01_RS23495
   MetaNetX MNXR2319

9. Folylpolyglutamate Synthetase (10Fthf) (FPGS7), EC 6.3.2.17
   10-Formyltetrahydrofolate + ATP + 4 L-glutamate -> 10-formyltetrahydrofolate-[Glu](5) + ADP + 3 H2O + H+ + phosphate  (cytosol)
   Genes: CGSSA01_RS15995 and CGSSA01_RS15995
   MetaNetX MNXR81305

10. Methenyltetrahydrofolate Cyclohydrolase (MTHFC), EC 3.5.4.9
   H2O + 5,10-Methenyltetrahydrofolate <-> 10-Formyltetrahydrofolate + H+  (cytosol)
   Genes: CGSSA01_RS23495 or (CGSSA01_RS21925 and CGSSA01_RS21925)
   Rhea 23703; KEGG R01655; MetaNetX MNXR101748

11. dihydropteroate synthase (FOLD3), EC 2.5.1.15
   2-Amino-4-hydroxy-6-hydroxymethyl-7,8-dihydropteridine diphosphate + 4-Aminobenzoate -> Dihydropteroate + Diphosphate  (cytosol)
   Genes: 543539.3.2396.peg
   MetaNetX MNXR69004

12. alkaline phosphatase (Dihydroneopterin) (AKP1), EC 3.1.3.1
   7,8-dihydroneopterin 3-triphosphate(4-) + 3 H2O -> Dihydroneopterin + 2 H+ + 3 phosphate  (cytosol)
   Genes: CGSSA01_RS24380
   MetaNetX MNXR603

13. dihydroneopterin aldolase (DHNPA), EC 4.1.2.25
   Dihydroneopterin -> 2-Amino-4-hydroxy-6-hydroxymethyl-7,8-dihydropteridine + glycolaldehyde  (cytosol)
   Genes: 543539.3.2397_7.peg
   MetaNetX MNXR1567

14. 2-amino-4-hydroxy-6-hydroxymethyldihydropteridine diphosphokinase (HPPK), EC 2.7.6.3
   2-Amino-4-hydroxy-6-hydroxymethyl-7,8-dihydropteridine + ATP -> 2-Amino-4-hydroxy-6-hydroxymethyl-7,8-dihydropteridine diphosphate + AMP + H+  (cytosol)
   Genes: 543539.3.2398.peg
   MetaNetX MNXR55638

15. Meso-diaminopimelate D-dehydrogenase (DAPMDH), EC 1.4.1.16
   meso-2,6-Diaminoheptanedioate + H2O + NADP+ <-> H+ + L-2-Amino-6-oxopimelate + NADPH + Ammonium  (cytosol)
   Genes: 543539.3.2618.peg
   MetaNetX MNXR93769

16. Dihydroneopterin triphosphate pyrophosphatase (DNTPPA), EC 3.6.1.-
   7,8-dihydroneopterin 3-triphosphate(4-) + H2O -> Dihydroneopterin monophosphate + H+ + Diphosphate  (cytosol)
   MetaNetX MNXR1717

17. Dihydroneopterin monophosphate dephosphorylase (DNMPPA), EC 3.6.1.-
   Dihydroneopterin monophosphate + H2O -> Dihydroneopterin + phosphate  (cytosol)
   MetaNetX MNXR1716

18. 5-Formethyltetrahydrofolate Cyclo-Ligase (FTHFCL), EC 6.3.3.2
   5-formyltetrahydrofolate(2-) + ATP -> ADP + 5,10-Methenyltetrahydrofolate + phosphate  (cytosol)
   Genes: CGSSA01_RS16520
   Rhea 10491; KEGG R02301; MetaNetX MNXR99668

19. Methylenetetrahydrofolate Dehydrogenase (NADP) (MTHFD), EC 1.5.1.5
   5,10-Methylenetetrahydrofolate + NADP+ <-> 5,10-Methenyltetrahydrofolate + NADPH  (cytosol)
   Genes: CGSSA01_RS21925 and CGSSA01_RS21925
   Rhea 22815; KEGG R01220; MetaNetX MNXR101749

20. methylenetetrahydrofolate reductase NADPH2 (METFR), EC 1.5.1.20
   5-Methyltetrahydrofolate + NADP+ <-> 2 H+ + 5,10-Methylenetetrahydrofolate + NADPH  (cytosol)
   Genes: CGSSA01_RS19720
   MetaNetX MNXR3645

21. GTP 7, 8-8, 9-Dihydrolase (r0120), EC 3.5.4.16
   GTP + H2O -> Formamidopyrimidine nucleoside triphosphate  (cytosol)
   Genes: CGSSA01_RS26575
   MetaNetX MNXR2834

22. Formamidopyrimidine Nucleoside Triphosphate 7, 8-8, 9-Dihydrolase (r0775), EC 3.5.4.16
   Formamidopyrimidine nucleoside triphosphate + H2O -> 2,5-Diaminopyrimidine nucleoside triphosphate + Formate + H+  (cytosol)
   Genes: CGSSA01_RS26575
   MetaNetX MNXR85297

23. GTP 7, 8-8, 9-Dihydrolase (r0777), EC 3.5.4.16
   2,5-Diaminopyrimidine nucleoside triphosphate -> 2,5-Diamino-6-(5-triphosphoryl-3,4-trihydroxy-2-oxopentyl)- amino-4-oxopyrimidine  (cytosol)
   Genes: CGSSA01_RS26575
   MetaNetX MNXR74388

24. 2-Amino-4-Hydroxy-6- (Erythro-1, 2, 3-Trihydroxypropyl) Dihydropteridine Triphosphate 7, 8-8, 9-Dihydrolase (r0708), EC 3.5.4.16
   7,8-dihydroneopterin 3-triphosphate(4-) + H2O -> 2,5-Diamino-6-(5-triphosphoryl-3,4-trihydroxy-2-oxopentyl)- amino-4-oxopyrimidine  (cytosol)
   Genes: CGSSA01_RS26575
   MetaNetX MNXR74304

Genes: 543539.3.1160.peg, 543539.3.1158_21.peg, 543539.3.1159_22.peg, CGSSA01_RS24380, 543539.3.2618.peg, CGSSA01_RS29670, 543539.3.2659_12.peg, 543539.3.34_11_19.peg, 543539.3.2397_7.peg, CGSSA01_RS28285, 543539.3.2396.peg, CGSSA01_RS15995, CGSSA01_RS16520, CGSSA01_RS23495, 543539.3.2398.peg, CGSSA01_RS19720, CGSSA01_RS21925, CGSSA01_RS26575